One subsystem of Path2Models BMID000000142506, a genome-scale metabolic model of Neisseria meningitidis serogroup B (strain G2136): 2 reactions and 2 genes.
The model assigns no subsystems; reactions are grouped by the KEGG pathway of their KEGG reaction, so a group may be only a fragment of its pathway. Arrows are two-way because the pipeline did not curate directions.

- 2 H(+) + 2 hydrogen peroxide + 2 superoxide + Cinnavalininate <=> 2 3-hydroxyanthranilate + 4 dioxygen in the intracellular. R02670 (EC 1.11.1.21, 1.11.1.6), encoded by NMBG2136_0218.
- CoA + 2-oxoadipate(2-) + NAD(+) <=> NADH(2-) + CO(2) + glutaryl-CoA(5-) in the intracellular. 2-oxoadipate dehydrogenase complex (EC 1.2.1.52, 1.2.4.2, 1.8.1.4, 2.3.1.61), encoded by NMBG2136_0926.

Subsystem: Tryptophan metabolism